B. fragilis H1 (complicatedZ/CGP): Glyoxylate and dicarboxylate metabolism
Organism: an organism or community that the file does not name
3 reactions and 3 genes.
The model file names no subsystems; reactions are grouped by the subsystem or pathway that their identifiers have in BiGG, VMH, KEGG or MetaCyc, so a group may be only a fragment of its pathway.

reaction | equation | compartment | EC | gene rule | PMID
rxn00980_c0: 2-Phosphoglycolate phosphohydrolase | H2O + 2-Phosphoglycolate -> Phosphate + Glycolate | cytosol | 3.1.3.18 | PNMNFOCC_00074 | -
rxn00006_c0: hydrogen-peroxide:hydrogen-peroxide oxidoreductase | 2 H2O + O2 -> 2 H2O2 | cytosol | 1.11.1.21, 1.11.1.6 | PNMNFOCC_03433 | -
rxn00328_c0: 4-hydroxy-2-oxoglutarate glyoxylate-lyase (pyruvate-forming) | 4-Hydroxy-2-oxoglutarate <-> Pyruvate + Glyoxalate | cytosol | 4.1.3.16, 4.1.3.42 | PNMNFOCC_04102 and PNMNFOCC_04102 | -